bin20.mdl (vicru93/Community-scale-metabolic-modelling-in-AD): Pyrimidine metabolism
Organism: an organism or community that the file does not name
52 reactions and 61 genes.
The model file names no subsystems; reactions are grouped by the subsystem or pathway that their identifiers have in BiGG, VMH, KEGG or MetaCyc, so a group may be only a fragment of its pathway.

1. ATP:CMP phosphotransferase, EC 2.7.4.14, 2.7.4.25
   ATP + CMP + H+ <=> ADP + CDP  (cytosol)
   Genes: Petrimonas_sp002356435.CDS.2348_mRNA and Petrimonas_sp002356435.CDS.2348

2. ATP:CDP phosphotransferase, EC 2.7.4.6
   ATP + CDP <=> ADP + CTP  (cytosol)
   Genes: Petrimonas_sp002356435.CDS.1486 and Petrimonas_sp002356435.CDS.1486_mRNA

3. 2'-Deoxyuridine 5'-triphosphate:oxydized-thioredoxin 2'-oxidoreductase, EC 1.17.4.2
   CTP + trdrd => H2O + dCTP + trdox  (cytosol)
   Genes: Petrimonas_sp002356435.CDS.1462_mRNA and Petrimonas_sp002356435.CDS.1462

4. ATP:dCDP phosphotransferase, EC 2.7.4.6
   ATP + dCDP <=> ADP + dCTP  (cytosol)
   Genes: Petrimonas_sp002356435.CDS.1486 and Petrimonas_sp002356435.CDS.1486_mRNA

5. dCTP:cytidine 5'-phosphotransferase, EC 2.7.1.48
   dCTP + Cytidine <=> CMP + H+ + dCDP  (cytosol)
   Genes: Petrimonas_sp002356435.CDS.1848 and Petrimonas_sp002356435.CDS.1848_mRNA

6. ATP:dCMP phosphotransferase, EC 2.7.4.14, 2.7.4.25
   ATP + H+ + dCMP <=> ADP + dCDP  (cytosol)
   Genes: Petrimonas_sp002356435.CDS.2348_mRNA and Petrimonas_sp002356435.CDS.2348

7. dCTP:uridine 5'-phosphotransferase, EC 2.7.1.48
   Uridine + dCTP <=> H+ + UMP + dCDP  (cytosol)
   Genes: Petrimonas_sp002356435.CDS.1848 and Petrimonas_sp002356435.CDS.1848_mRNA

8. dATP:uridine 5'-phosphotransferase, EC 2.7.1.48
   dATP + Uridine <=> H+ + UMP + dADP  (cytosol)
   Genes: Petrimonas_sp002356435.CDS.1848 and Petrimonas_sp002356435.CDS.1848_mRNA

9. Uridine 5'-monophosphate phosphohydrolase, EC 3.1.3.5
   H2O + UMP => Phosphate + Uridine  (cytosol)
   Genes: (Petrimonas_sp002356435.CDS.517_mRNA and Petrimonas_sp002356435.CDS.517 and Petrimonas_sp002356435.CDS.516_mRNA and Petrimonas_sp002356435.CDS.516) or (Petrimonas_sp002356435.CDS.2087_mRNA and Petrimonas_sp002356435.CDS.2087)

10. dTTP:uridine 5'-phosphotransferase, EC 2.7.1.48
   Uridine + TTP => H+ + UMP + dTDP  (cytosol)
   Genes: Petrimonas_sp002356435.CDS.1848 and Petrimonas_sp002356435.CDS.1848_mRNA

11. dGTP:uridine 5'-phosphotransferase, EC 2.7.1.48
   dGTP + Uridine <=> H+ + UMP + dGDP  (cytosol)
   Genes: Petrimonas_sp002356435.CDS.1848 and Petrimonas_sp002356435.CDS.1848_mRNA

12. ATP:UMP phosphotransferase, EC 2.7.4.4, 2.7.4.14, 2.7.4.22
   ATP + H+ + UMP <=> ADP + UDP  (cytosol)
   Genes: Petrimonas_sp002356435.CDS.1294

13. dUTP:uridine 5'-phosphotransferase, EC 2.7.1.48
   Uridine + dUTP <=> H+ + UMP + dUDP  (cytosol)
   Genes: Petrimonas_sp002356435.CDS.1848 and Petrimonas_sp002356435.CDS.1848_mRNA

14. ITP:uridine 5'-phosphotransferase, EC 2.7.1.48
   ITP + Uridine <=> H+ + IDP + UMP  (cytosol)
   Genes: Petrimonas_sp002356435.CDS.1848 and Petrimonas_sp002356435.CDS.1848_mRNA

15. ITP:cytidine 5'-phosphotransferase, EC 2.7.1.48
   ITP + Cytidine <=> CMP + H+ + IDP  (cytosol)
   Genes: Petrimonas_sp002356435.CDS.1848 and Petrimonas_sp002356435.CDS.1848_mRNA

16. dUTP:cytidine 5'-phosphotransferase, EC 2.7.1.48
   dUTP + Cytidine <=> CMP + H+ + dUDP  (cytosol)
   Genes: Petrimonas_sp002356435.CDS.1848 and Petrimonas_sp002356435.CDS.1848_mRNA

17. ATP:dUDP phosphotransferase, EC 2.7.4.6
   ATP + dUDP <=> ADP + dUTP  (cytosol)
   Genes: Petrimonas_sp002356435.CDS.1486 and Petrimonas_sp002356435.CDS.1486_mRNA

18. dGTP:cytidine 5'-phosphotransferase, EC 2.7.1.48
   dGTP + Cytidine <=> CMP + H+ + dGDP  (cytosol)
   Genes: Petrimonas_sp002356435.CDS.1848 and Petrimonas_sp002356435.CDS.1848_mRNA

19. ATP:dTDP phosphotransferase, EC 2.7.4.6
   ATP + dTDP <=> ADP + TTP  (cytosol)
   Genes: Petrimonas_sp002356435.CDS.1486 and Petrimonas_sp002356435.CDS.1486_mRNA

20. dTTP:cytidine 5'-phosphotransferase, EC 2.7.1.48
   TTP + Cytidine => CMP + H+ + dTDP  (cytosol)
   Genes: Petrimonas_sp002356435.CDS.1848 and Petrimonas_sp002356435.CDS.1848_mRNA

21. UTP:uridine 5'-phosphotransferase, EC 2.7.1.48
   UTP + Uridine => UDP + H+ + UMP  (cytosol)
   Genes: Petrimonas_sp002356435.CDS.1848 and Petrimonas_sp002356435.CDS.1848_mRNA

22. GTP:uridine 5'-phosphotransferase, EC 2.7.1.48
   GTP + Uridine => GDP + H+ + UMP  (cytosol)
   Genes: Petrimonas_sp002356435.CDS.1848 and Petrimonas_sp002356435.CDS.1848_mRNA

23. ATP:uridine 5'-phosphotransferase, EC 2.7.1.48
   ATP + Uridine => ADP + H+ + UMP  (cytosol)
   Genes: Petrimonas_sp002356435.CDS.1848 and Petrimonas_sp002356435.CDS.1848_mRNA

24. dATP:cytidine 5'-phosphotransferase, EC 2.7.1.48
   dATP + Cytidine <=> CMP + H+ + dADP  (cytosol)
   Genes: Petrimonas_sp002356435.CDS.1848 and Petrimonas_sp002356435.CDS.1848_mRNA

25. NADPH:oxidized-thioredoxin oxidoreductase, EC 1.8.1.9, 1.6.4.5
   NADPH + H+ + trdox <=> NADP + trdrd  (cytosol)
   Genes: Petrimonas_sp002356435.CDS.2137_mRNA and Petrimonas_sp002356435.CDS.115_mRNA and Petrimonas_sp002356435.CDS.115 and Petrimonas_sp002356435.CDS.2137

26. 2'-Deoxyuridine 5'-triphosphate:oxydized-thioredoxin 2'-oxidoreductase, EC 1.17.4.2
   UTP + trdrd => H2O + dUTP + trdox  (cytosol)
   Genes: Petrimonas_sp002356435.CDS.1462_mRNA and Petrimonas_sp002356435.CDS.1462

27. CTP diphosphohydrolase (diphosphate-forming), EC 3.6.1.8, 3.6.1.65, 3.6.1.-
   H2O + CTP => PPi + CMP + 2 H+  (cytosol)
   Genes: Petrimonas_sp002356435.CDS.571_mRNA and Petrimonas_sp002356435.CDS.571

28. ATP:2'-deoxy-5-hydroxymethylcytidine-5'-diphosphate phosphotransferase, EC 2.7.4.6
   ATP + 2'-Deoxy-5-hydroxymethylcytidine-5'-diphosphate => ADP + 2'-Deoxy-5-hydroxymethylcytidine-5'-triphosphate  (cytosol)
   Genes: Petrimonas_sp002356435.CDS.1486 and Petrimonas_sp002356435.CDS.1486_mRNA

29. 2'-Deoxycytidine 5'-monophosphate phosphohydrolase, EC 3.1.3.5, 3.1.3.-
   H2O + dCMP => Phosphate + Deoxycytidine  (cytosol)
   Genes: (Petrimonas_sp002356435.CDS.517_mRNA and Petrimonas_sp002356435.CDS.517 and Petrimonas_sp002356435.CDS.516_mRNA and Petrimonas_sp002356435.CDS.516) or (Petrimonas_sp002356435.CDS.2087_mRNA and Petrimonas_sp002356435.CDS.2087)

30. Deoxycytidine aminohydrolase, EC 3.5.4.5, 3.5.4.14
   H2O + H+ + Deoxycytidine => NH3 + Deoxyuridine  (cytosol)
   Genes: Petrimonas_sp002356435.CDS.240_mRNA and Petrimonas_sp002356435.CDS.240

31. deoxyuridine:orthophosphate 2-deoxy-D-ribosyltransferase, EC 2.4.2.4, 2.4.2.23, 2.4.2.3, 2.4.2.1
   Phosphate + Deoxyuridine <=> Uracil + deoxyribose-1-phosphate  (cytosol)
   Genes: Petrimonas_sp002356435.CDS.2160 and Petrimonas_sp002356435.CDS.339_mRNA and Petrimonas_sp002356435.CDS.2160_mRNA and Petrimonas_sp002356435.CDS.339

32. UMP:diphosphate phospho-alpha-D-ribosyltransferase, EC 2.4.2.9
   Uracil + PRPP => PPi + H+ + UMP  (cytosol)
   Genes: Petrimonas_sp002356435.CDS.2429_mRNA and Petrimonas_sp002356435.CDS.854 and Petrimonas_sp002356435.CDS.2429 and Petrimonas_sp002356435.CDS.854_mRNA

33. dCMP aminohydrolase, EC 3.5.4.12
   H2O + H+ + dCMP => NH3 + dUMP  (cytosol)
   Genes: Petrimonas_sp002356435.CDS.2176_mRNA and Petrimonas_sp002356435.CDS.2176

34. 2'-Deoxyuridine 5'-monophosphate phosphohydrolase, EC 3.1.3.5
   H2O + dUMP => Phosphate + Deoxyuridine  (cytosol)
   Genes: (Petrimonas_sp002356435.CDS.517_mRNA and Petrimonas_sp002356435.CDS.517 and Petrimonas_sp002356435.CDS.516_mRNA and Petrimonas_sp002356435.CDS.516) or (Petrimonas_sp002356435.CDS.2087_mRNA and Petrimonas_sp002356435.CDS.2087)

35. 5,10-Methylenetetrahydrofolate:dUMP C-methyltransferase, EC 2.1.1.45
   5-10-Methylenetetrahydrofolate + dUMP => dTMP + Dihydrofolate  (cytosol)
   Genes: Petrimonas_sp002356435.CDS.2462 and Petrimonas_sp002356435.CDS.2462_mRNA

36. Thymidylate 5'-phosphohydrolase, EC 3.1.3.5, 3.1.3.35
   H2O + dTMP => Phosphate + Thymidine  (cytosol)
   Genes: (Petrimonas_sp002356435.CDS.517_mRNA and Petrimonas_sp002356435.CDS.517 and Petrimonas_sp002356435.CDS.516_mRNA and Petrimonas_sp002356435.CDS.516) or (Petrimonas_sp002356435.CDS.2087_mRNA and Petrimonas_sp002356435.CDS.2087)

37. ATP:dTMP phosphotransferase, EC 2.7.4.12, 2.7.4.13, 2.7.4.9
   ATP + H+ + dTMP => ADP + dTDP  (cytosol)

38. (S)-Dihydroorotate amidohydrolase, EC 3.5.2.3
   H2O + S-Dihydroorotate <=> H+ + N-Carbamoyl-L-aspartate  (cytosol)
   Genes: Petrimonas_sp002356435.CDS.1169 and Petrimonas_sp002356435.CDS.1171 and Petrimonas_sp002356435.CDS.1171_mRNA and Petrimonas_sp002356435.CDS.1170 and Petrimonas_sp002356435.CDS.1170_mRNA and Petrimonas_sp002356435.CDS.1169_mRNA

39. Cytidine-5'-monophosphate phosphohydrolase, EC 3.1.3.5, 3.1.3.91
   H2O + CMP => Phosphate + Cytidine  (cytosol)
   Genes: (Petrimonas_sp002356435.CDS.517_mRNA and Petrimonas_sp002356435.CDS.517 and Petrimonas_sp002356435.CDS.516_mRNA and Petrimonas_sp002356435.CDS.516) or (Petrimonas_sp002356435.CDS.2087_mRNA and Petrimonas_sp002356435.CDS.2087)

40. GTP:cytidine 5'-phosphotransferase, EC 2.7.1.-, 2.7.1.48
   GTP + Cytidine => GDP + CMP + H+  (cytosol)
   Genes: Petrimonas_sp002356435.CDS.1848 and Petrimonas_sp002356435.CDS.1848_mRNA

41. ATP:cytidine 5'-phosphotransferase, EC 2.7.1.-, 2.7.1.213, 2.7.1.48
   ATP + Cytidine => ADP + CMP + H+  (cytosol)
   Genes: Petrimonas_sp002356435.CDS.1848 and Petrimonas_sp002356435.CDS.1848_mRNA

42. UTP:cytidine 5'-phosphotransferase, EC 2.7.1.48
   UTP + Cytidine => UDP + CMP + H+  (cytosol)
   Genes: Petrimonas_sp002356435.CDS.1848 and Petrimonas_sp002356435.CDS.1848_mRNA

43. Cytidine aminohydrolase, EC 3.5.4.5
   H2O + H+ + Cytidine => NH3 + Uridine  (cytosol)
   Genes: Petrimonas_sp002356435.CDS.240_mRNA and Petrimonas_sp002356435.CDS.240

44. hydrogen-carbonate:L-glutamine amido-ligase (ADP-forming, carbamate-phosphorylating), EC 6.3.5.5
   H2O + 2 ATP + L-Glutamine + H2CO3 => 2 ADP + Phosphate + L-Glutamate + 2 H+ + Carbamoylphosphate  (cytosol)
   Genes: Petrimonas_sp002356435.CDS.422_mRNA and Petrimonas_sp002356435.CDS.422 and Petrimonas_sp002356435.CDS.280 and Petrimonas_sp002356435.CDS.1786 and Petrimonas_sp002356435.CDS.280_mRNA and Petrimonas_sp002356435.CDS.1786_mRNA

45. Carbamoyl-phosphate:L-aspartate carbamoyltransferase, EC 2.1.3.2
   L-Aspartate + Carbamoylphosphate => Phosphate + H+ + N-Carbamoyl-L-aspartate  (cytosol)
   Genes: (Petrimonas_sp002356435.CDS.2271_mRNA and Petrimonas_sp002356435.CDS.2271) or (Petrimonas_sp002356435.CDS.2270_mRNA and Petrimonas_sp002356435.CDS.2270)

46. (S)-dihydroorotate:NAD+ oxidoreductase, EC 1.3.1.14, 1.3.3.2
   NAD + S-Dihydroorotate <=> NADH + H+ + Orotate  (cytosol)
   Genes: (Petrimonas_sp002356435.CDS.1332_mRNA and Petrimonas_sp002356435.CDS.1332) or (Petrimonas_sp002356435.CDS.1331 and Petrimonas_sp002356435.CDS.1331_mRNA)

47. Orotidine-5'-phosphate:diphosphate phospho-alpha-D-ribosyl-transferase, EC 2.4.2.10
   PRPP + Orotate => PPi + H+ + Orotidylic acid  (cytosol)
   Genes: Petrimonas_sp002356435.CDS.863 and Petrimonas_sp002356435.CDS.863_mRNA

48. orotidine-5'-phosphate carboxy-lyase (UMP-forming), EC 4.1.1.23
   H+ + Orotidylic acid => CO2 + UMP  (cytosol)
   Genes: Petrimonas_sp002356435.CDS.2439 and Petrimonas_sp002356435.CDS.2439_mRNA

49. ATP:UDP phosphotransferase, EC 2.7.4.6
   ATP + UDP <=> ADP + UTP  (cytosol)
   Genes: Petrimonas_sp002356435.CDS.1486 and Petrimonas_sp002356435.CDS.1486_mRNA

50. Uridine triphosphate pyrophosphohydrolase, EC 3.6.1.8, 3.6.1.19
   H2O + UTP => PPi + 2 H+ + UMP  (cytosol)
   Genes: Petrimonas_sp002356435.CDS.571_mRNA and Petrimonas_sp002356435.CDS.571

51. UTP:L-glutamine amido-ligase (ADP-forming), EC 6.3.4.2
   H2O + ATP + L-Glutamine + UTP => ADP + Phosphate + L-Glutamate + CTP + 2 H+  (cytosol)
   Genes: Petrimonas_sp002356435.CDS.1785_mRNA and Petrimonas_sp002356435.CDS.1785

52. UTP:ammonia ligase(ADP-forming), EC 6.3.4.2
   ATP + NH3 + UTP => ADP + Phosphate + CTP + 2 H+  (cytosol)
   Genes: Petrimonas_sp002356435.CDS.1785_mRNA and Petrimonas_sp002356435.CDS.1785